A KEGG organism pathway
Organism: Chlamydia trachomatis L2b/Ams2 (Prokaryotes > Bacteria > Chlamydiota > Chlamydia)
Projected from a reference pathway through KEGG orthologs, so not all of it need apply to this organism.

Reaction sequence 1
1) beta-D-Glucose 6-phosphate => D-Glucono-1,5-lactone 6-phosphate. beta-D-Glucose 6-phosphate + NADP+ <=> D-Glucono-1,5-lactone 6-phosphate + NADPH + H+ (R02736, EC 1.1.1.363, 1.1.1.49). Catalysed by glucose-6-phosphate 1-dehydrogenase: L2BAMS2_00186. Alternatively: beta-D-Glucose 6-phosphate + NAD+ <=> D-Glucono-1,5-lactone 6-phosphate + NADH + H+ (R10907, EC 1.1.1.363). Catalysed by glucose-6-phosphate 1-dehydrogenase: L2BAMS2_00186.
2) D-Glucono-1,5-lactone 6-phosphate => 6-Phospho-D-gluconate. D-Glucono-1,5-lactone 6-phosphate + H2O <=> 6-Phospho-D-gluconate (R02035, EC 3.1.1.31). Catalysed by 6-phosphogluconolactonase: L2BAMS2_00187.
3) 6-Phospho-D-gluconate => D-Ribulose 5-phosphate. 6-Phospho-D-gluconate + NADP+ <=> D-Ribulose 5-phosphate + CO2 + NADPH + H+ (R01528, EC 1.1.1.44). Catalysed by 6-phosphogluconate dehydrogenase: L2BAMS2_00066. Alternatively: 6-Phospho-D-gluconate + NAD+ <=> D-Ribulose 5-phosphate + CO2 + NADH + H+ (R10221, EC 1.1.1.343). Catalysed by 6-phosphogluconate dehydrogenase: L2BAMS2_00066.
4) D-Ribulose 5-phosphate <=> D-Xylulose 5-phosphate (R01529, EC 5.1.3.1). Catalysed by ribulose-phosphate 3-epimerase: L2BAMS2_00123.
5) From the product of step 3: D-Ribulose 5-phosphate <=> D-Ribose 5-phosphate. D-Ribose 5-phosphate <=> D-Ribulose 5-phosphate (R01056, EC 5.3.1.6). Catalysed by ribose 5-phosphate isomerase A: L2BAMS2_00216.
6) D-Ribose 5-phosphate + D-Xylulose 5-phosphate <=> Sedoheptulose 7-phosphate + D-Glyceraldehyde 3-phosphate. Sedoheptulose 7-phosphate + D-Glyceraldehyde 3-phosphate <=> D-Ribose 5-phosphate + D-Xylulose 5-phosphate (R01641, EC 2.2.1.1). Catalysed by transketolase: L2BAMS2_00797.
7) Sedoheptulose 7-phosphate + D-Glyceraldehyde 3-phosphate <=> D-Erythrose 4-phosphate + D-Fructose 6-phosphate (R08575, EC 2.2.1.2). Catalysed by transaldolase: L2BAMS2_00318.
8) D-Erythrose 4-phosphate + D-Xylulose 5-phosphate <=> D-Fructose 6-phosphate + D-Glyceraldehyde 3-phosphate. D-Fructose 6-phosphate + D-Glyceraldehyde 3-phosphate <=> D-Erythrose 4-phosphate + D-Xylulose 5-phosphate (R01067, EC 2.2.1.1). Catalysed by transketolase: L2BAMS2_00797.
9) D-Fructose 6-phosphate <=> alpha-D-Glucose 6-phosphate. alpha-D-Glucose 6-phosphate <=> D-Fructose 6-phosphate (R13199, EC 5.3.1.9). Catalysed by glucose-6-phosphate isomerase: L2BAMS2_00391.
10) alpha-D-Glucose 6-phosphate <=> beta-D-Glucose 6-phosphate (R02739, EC 5.3.1.9). Catalysed by glucose-6-phosphate isomerase: L2BAMS2_00391.

Further reactions
  D-Fructose 6-phosphate => D-Fructose 1,6-bisphosphate. ATP + D-Fructose 6-phosphate <=> ADP + D-Fructose 1,6-bisphosphate (R00756, EC 2.7.1.11). Catalysed by 6-phosphofructokinase 1: L2BAMS2_00206.
  D-Fructose 1,6-bisphosphate <=> D-Glyceraldehyde 3-phosphate. D-Fructose 1,6-bisphosphate <=> Glycerone phosphate + D-Glyceraldehyde 3-phosphate (R01068, EC 4.1.2.13). Catalysed by fructose-bisphosphate aldolase, class I: L2BAMS2_00218.
  D-Fructose 6-phosphate <=> D-Fructose 1,6-bisphosphate. Diphosphate + D-Fructose 6-phosphate <=> Orthophosphate + D-Fructose 1,6-bisphosphate (R00764, EC 2.7.1.90). Catalysed by diphosphate-dependent phosphofructokinase: L2BAMS2_00208.
  alpha-D-Glucose 6-phosphate <=> beta-D-Fructose 6-phosphate (R02740, EC 5.3.1.9). Catalysed by glucose-6-phosphate isomerase: L2BAMS2_00391.

Compounds on the reference map, across all species
Pyruvate; D-Glucose; D-Fructose 6-phosphate; D-Ribose 5-phosphate; D-Glyceraldehyde 3-phosphate; 5-Phospho-alpha-D-ribose 1-diphosphate; D-Ribose; 3-Phospho-D-glycerate; D-Glucono-1,5-lactone; D-Ribulose 5-phosphate; 2-Dehydro-3-deoxy-D-gluconate; beta-D-Glucose; D-Xylulose 5-phosphate; D-Gluconic acid; D-Glycerate; D-Erythrose 4-phosphate; 6-Phospho-D-gluconate; D-Fructose 1,6-bisphosphate; D-Glyceraldehyde; alpha-D-Ribose 1-phosphate; 2-Phospho-D-glycerate; alpha-D-Glucose 6-phosphate; 2-Deoxy-D-ribose 1-phosphate; 2-Deoxy-D-ribose 5-phosphate; D-Ribose 1,5-bisphosphate; beta-D-Glucose 6-phosphate; D-Ribulose 1,5-bisphosphate; 6-Phospho-2-dehydro-D-gluconate; D-Glucono-1,5-lactone 6-phosphate; Deoxyribose; Sedoheptulose; 2-Amino-2-deoxy-D-gluconate; 2-Dehydro-3-deoxy-6-phospho-D-gluconate; Sedoheptulose 7-phosphate; D-arabino-Hex-3-ulose 6-phosphate; 2-Keto-D-gluconic acid; D-Glucosaminate-6-phosphate

Name of this pathway: Pentose phosphate pathway - Chlamydia trachomatis L2b/Ams2
KEGG pathway ctla00030
Class: Metabolism > Carbohydrate metabolism

The pentose phosphate pathway is a process of glucose turnover that produces NADPH as reducing equivalents and pentoses as essential parts of nucleotides. There are two different phases in the pathway. One is irreversible oxidative phase in which glucose-6P is converted to ribulose-5P by oxidative decarboxylation, and NADPH is generated. The other is reversible non-oxidative phase in which phosphorylated sugars are interconverted to generate xylulose-5P, ribulose-5P, and ribose-5P. Phosphoribosyl pyrophosphate (PRPP) formed from ribose-5P is an activated compound used in the biosynthesis of histidine and purine/pyrimidine nucleotides. This pathway map also shows the Entner-Doudoroff pathway where 6-P-gluconate is dehydrated and then cleaved into pyruvate and glyceraldehyde-3P.

Modules complete in this genome
  Pentose phosphate pathway (Pentose phosphate cycle) (M00004)
  Pentose phosphate pathway, oxidative phase, glucose-6P => ribulose-5P (M00006)
  Pentose phosphate pathway, non-oxidative phase, fructose-6P => ribose-5P (M00007)

Related pathways
  Glycolysis / Gluconeogenesis; Purine metabolism; Pyrimidine metabolism; Glyoxylate and dicarboxylate metabolism
